De Novo Triacylglycerol Biosynthesis TG(22:1(13Z)/18:0/20:3(8Z,11Z,14Z)) (PW144219)

Organism: Mus musculus
Category: Metabolic
Propagated by homology from PW037740

Description:
A triglyceride (TG, triacylglycerol, TAG, or triacylglyceride) is an ester derived from glycerol and three fatty acids. Triglycerides are the main constituents of body fat in humans and other animals, as well as vegetable fat. They are also present in the blood to enable the bidirectional transference of adipose fat and blood glucose from the liver, and are a major component of human skin oils. (Wikipedia) De novo biosynthesis of triglycerides is also known as the phosphatidic acid pathway, and it is mainly associated with the liver and adipose tissue. All membrane-localized enzymes are coloured dark green in the image. First, dihydroxyacetone phosphate (or glycerone phosphate) from glycolysis is used by the cytosolic enzyme glycerol-3-phosphate dehydrogenase [NAD(+)] to synthesize sn-glycerol 3-phosphate. Second, the mitochondrial outer membrane enzyme glycerol-3-phosphate acyltransferase esterifies an acyl-group to the sn-1 position of sn-glycerol 3-phosphate to form 1-acyl-sn-glycerol 3-phosphate (lysophosphatidic acid or LPA). The next three steps are localized to the endoplasmic reticulum membrane. The enzyme 1-acyl-sn-glycerol-3-phosphate acyltransferase converts LPA into phosphatidic acid (1,2-diacyl-sn-glycerol 3-phosphate) by esterifying an acyl-group to the sn-2 position of the glycerol backbone. Next, magnesium-dependent phosphatidate phosphatase catalyzes the conversion of phosphatidic acid into diacylglycerol. Last, the enzyme diacylglycerol O-acyltransferase synthesizes triacylglycerol from diacylglycerol and a fatty acyl-CoA.

Proteins:
Glycerol-3-phosphate dehydrogenase [NAD(+)], cytoplasmic (Gpd1, P13707); Glycerol-3-phosphate dehydrogenase [NAD(+)], cytoplasmic (Gpd1, Q5DTS5); Glycerol-3-phosphate acyltransferase; 1-acyl-sn-glycerol-3-phosphate acyltransferase

Genes in the diagram:
Gpam, Agpat1, Lpin1, Dgat1

Metabolites:
Coenzyme A; DG(22:1(13Z)/18:0/0:0); Dihomo-γ-Linolenoyl-CoA; Dihydroxyacetone phosphate; Erucoyl-CoA; Glycerol 3-phosphate; Hydrogen Ion; LysoPA(22:1(13Z)/0:0); NAD; NADH; PA(22:1(13Z)/18:0); Phosphate; Stearoyl-CoA; TG(22:1(13Z)/18:0/20:3(8Z,11Z,14Z)); Water

Reactions among these elements:
1. Dihydroxyacetone phosphate + NADH => Glycerol 3-phosphate + NAD; enzyme: Glycerol-3-phosphate dehydrogenase [NAD(+)], cytoplasmic (Gpd1)
2. Erucoyl-CoA + Glycerol 3-phosphate => Coenzyme A + LysoPA(22:1(13Z)/0:0); enzyme: Glycerol-3-phosphate acyltransferase (Gpam)
3. LysoPA(22:1(13Z)/0:0) + Stearoyl-CoA => Coenzyme A + PA(22:1(13Z)/18:0); enzyme: 1-Acyl-sn-glycerol-3-phosphate acyltransferase
4. PA(22:1(13Z)/18:0) + Water => DG(22:1(13Z)/18:0/0:0) + Phosphate; enzyme: Phosphatidate phosphatase
5. DG(22:1(13Z)/18:0/0:0) + Dihomo-γ-Linolenoyl-CoA => TG(22:1(13Z)/18:0/20:3(8Z,11Z,14Z)) + Coenzyme A; enzyme: Diacylglycerol O-acyltransferase